# Biosynthesis of amino acids - Cereibacter azotoformans
KEGG pathway cazt01230
Organism: Cereibacter azotoformans (Prokaryotes > Bacteria > Alphaproteobacteria > Cereibacter)
Projected from a reference pathway through KEGG orthologs, so not all of it need apply to this organism.
Class: Pathway map

This map presents a modular architecture of the biosynthesis pathways of twenty amino acids, which may be viewed as consisting of the core part and its extensions. The core part is the KEGG module for conversion of three-carbon compounds from glyceraldehyde-3P to pyruvate, together with the pathways around serine and glycine. This KEGG module is the most conserved one in the KEGG MODULE database and is found in almost all the completely sequenced genomes. The extensions are the pathways containing the reaction modules RM001, RM033, RM032, and RM002 for biosynthesis of branched-chain amino acids (left) and basic amino acids (bottom), and the pathways for biosynthesis of histidine and aromatic amino acids (top right). It is interesting to note that the so-called essential amino acids that cannot be synthesized in human and other organisms generally appear in these extensions. Furthermore, the bottom extension of basic amino acids appears to be most divergent containing multiple pathways for lysine biosynthesis and multiple gene sets for arginine biosynthesis.

Valine/isoleucine biosynthesis, pyruvate => valine / 2-oxobutanoate => isoleucine (module M00019, complete in this genome):
1. Pyruvate => (S)-2-Acetolactate. (S)-2-Acetolactate + CO2 <=> 2 Pyruvate (R00226, EC 2.2.1.6). Catalysed by acetolactate synthase I/II/III large subunit: LV780_05500; acetolactate synthase I/III small subunit: ilvN (LV780_05495).
2. (S)-2-Acetolactate <=> 3-Hydroxy-3-methyl-2-oxobutanoic acid (R05071, EC 1.1.1.86). Catalysed by ketol-acid reductoisomerase: ilvC (LV780_02975).
3. 3-Hydroxy-3-methyl-2-oxobutanoic acid => (R)-2,3-Dihydroxy-3-methylbutanoate. (R)-2,3-Dihydroxy-3-methylbutanoate + NADP+ <=> 3-Hydroxy-3-methyl-2-oxobutanoic acid + NADPH + H+ (R04440, EC 1.1.1.86). Catalysed by ketol-acid reductoisomerase: ilvC.
- Alternative to steps 2-3: (S)-2-Acetolactate => (R)-2,3-Dihydroxy-3-methylbutanoate. (R)-2,3-Dihydroxy-3-methylbutanoate + NADP+ <=> (S)-2-Acetolactate + NADPH + H+ (R04439, EC 1.1.1.86). Catalysed by ketol-acid reductoisomerase: ilvC.
4. (R)-2,3-Dihydroxy-3-methylbutanoate => 3-Methyl-2-oxobutanoic acid. (R)-2,3-Dihydroxy-3-methylbutanoate <=> 3-Methyl-2-oxobutanoic acid + H2O (R04441, EC 4.2.1.9). Catalysed by dihydroxy-acid dehydratase: ilvD (LV780_16045).
5. 3-Methyl-2-oxobutanoic acid <=> L-Valine. L-Valine + 2-Oxoglutarate <=> 3-Methyl-2-oxobutanoic acid + L-Glutamate (R01214, EC 2.6.1.42). Catalysed by branched-chain amino acid aminotransferase: LV780_10305, LV780_14100, LV780_14775.
6. New starting compound: 2-Oxobutanoate => (S)-2-Aceto-2-hydroxybutanoate. Pyruvate + 2-Oxobutanoate <=> (S)-2-Aceto-2-hydroxybutanoate + CO2 (R08648, EC 2.2.1.6). Catalysed by acetolactate synthase I/II/III large subunit: LV780_05500; acetolactate synthase I/III small subunit: ilvN.
7. (S)-2-Aceto-2-hydroxybutanoate <=> (R)-3-Hydroxy-3-methyl-2-oxopentanoate (R05069, EC 1.1.1.86). Catalysed by ketol-acid reductoisomerase: ilvC.
8. (R)-3-Hydroxy-3-methyl-2-oxopentanoate => (R)-2,3-Dihydroxy-3-methylpentanoate. (R)-2,3-Dihydroxy-3-methylpentanoate + NADP+ <=> (R)-3-Hydroxy-3-methyl-2-oxopentanoate + NADPH + H+ (R05068, EC 1.1.1.86). Catalysed by ketol-acid reductoisomerase: ilvC.
9. (R)-2,3-Dihydroxy-3-methylpentanoate => (S)-3-Methyl-2-oxopentanoic acid. (R)-2,3-Dihydroxy-3-methylpentanoate <=> (S)-3-Methyl-2-oxopentanoic acid + H2O (R05070, EC 4.2.1.9). Catalysed by dihydroxy-acid dehydratase: ilvD.
10. (S)-3-Methyl-2-oxopentanoic acid <=> L-Isoleucine. L-Isoleucine + 2-Oxoglutarate <=> (S)-3-Methyl-2-oxopentanoic acid + L-Glutamate (R02199, EC 2.6.1.42). Catalysed by branched-chain amino acid aminotransferase: LV780_10305, LV780_14100, LV780_14775.

Lysine biosynthesis, succinyl-DAP pathway, aspartate => lysine (module M00016, complete in this genome):
1. L-Aspartate => 4-Phospho-L-aspartate. ATP + L-Aspartate <=> ADP + 4-Phospho-L-aspartate (R00480, EC 2.7.2.4). Catalysed by aspartate kinase: LV780_02900.
2. 4-Phospho-L-aspartate => L-Aspartate 4-semialdehyde. L-Aspartate 4-semialdehyde + Orthophosphate + NADP+ <=> 4-Phospho-L-aspartate + NADPH + H+ (R02291, EC 1.2.1.11). Catalysed by aspartate-semialdehyde dehydrogenase: LV780_00165.
3. L-Aspartate 4-semialdehyde => (2S,4S)-4-Hydroxy-2,3,4,5-tetrahydrodipicolinate. L-Aspartate 4-semialdehyde + Pyruvate <=> (2S,4S)-4-Hydroxy-2,3,4,5-tetrahydrodipicolinate + H2O (R10147, EC 4.3.3.7). Catalysed by 4-hydroxy-tetrahydrodipicolinate synthase: dapA (LV780_00550), LV780_09105.
4. (2S,4S)-4-Hydroxy-2,3,4,5-tetrahydrodipicolinate => 2,3,4,5-Tetrahydrodipicolinate. 2,3,4,5-Tetrahydrodipicolinate + NAD+ + H2O <=> (2S,4S)-4-Hydroxy-2,3,4,5-tetrahydrodipicolinate + NADH + H+ (R04198, EC 1.17.1.8). Catalysed by 4-hydroxy-tetrahydrodipicolinate reductase: dapB (LV780_13265). Alternatively: 2,3,4,5-Tetrahydrodipicolinate + NADP+ + H2O <=> (2S,4S)-4-Hydroxy-2,3,4,5-tetrahydrodipicolinate + NADPH + H+ (R04199, EC 1.17.1.8). Catalysed by 4-hydroxy-tetrahydrodipicolinate reductase: dapB.
5. 2,3,4,5-Tetrahydrodipicolinate => N-Succinyl-2-L-amino-6-oxoheptanedioate. Succinyl-CoA + 2,3,4,5-Tetrahydrodipicolinate + H2O <=> CoA + N-Succinyl-2-L-amino-6-oxoheptanedioate (R04365, EC 2.3.1.117). Catalysed by 2,3,4,5-tetrahydropyridine-2,6-dicarboxylate N-succinyltransferase: dapD (LV780_00225).
6. N-Succinyl-2-L-amino-6-oxoheptanedioate => N-Succinyl-LL-2,6-diaminoheptanedioate. N-Succinyl-LL-2,6-diaminoheptanedioate + 2-Oxoglutarate <=> N-Succinyl-2-L-amino-6-oxoheptanedioate + L-Glutamate (R04475, EC 2.6.1.17). Catalysed by acetylornithine/N-succinyldiaminopimelate aminotransferase: LV780_12100.
7. N-Succinyl-LL-2,6-diaminoheptanedioate => LL-2,6-Diaminoheptanedioate. N-Succinyl-LL-2,6-diaminoheptanedioate + H2O <=> Succinate + LL-2,6-Diaminoheptanedioate (R02734, EC 3.5.1.18). Catalysed by succinyl-diaminopimelate desuccinylase: dapE (LV780_00235), LV780_11415.
8. LL-2,6-Diaminoheptanedioate <=> meso-2,6-Diaminoheptanedioate (R02735, EC 5.1.1.7). Catalysed by diaminopimelate epimerase: dapF (LV780_12975).
9. meso-2,6-Diaminoheptanedioate => L-Lysine. meso-2,6-Diaminoheptanedioate <=> L-Lysine + CO2 (R00451, EC 4.1.1.20). Catalysed by diaminopimelate decarboxylase: lysA (LV780_11180).

Methionine biosynthesis, aspartate => homoserine => methionine (module M00017, complete in this genome):
1. L-Aspartate => 4-Phospho-L-aspartate. Reaction R00480 (LV780_02900), as in step 1 of module M00016.
2. 4-Phospho-L-aspartate => L-Aspartate 4-semialdehyde. Reaction R02291 (LV780_00165), as in step 2 of module M00016.
3. L-Aspartate 4-semialdehyde => L-Homoserine. L-Homoserine + NAD+ <=> L-Aspartate 4-semialdehyde + NADH + H+ (R01773, EC 1.1.1.3). Catalysed by homoserine dehydrogenase: LV780_03450. Alternatively: L-Homoserine + NADP+ <=> L-Aspartate 4-semialdehyde + NADPH + H+ (R01775, EC 1.1.1.3). Catalysed by homoserine dehydrogenase: LV780_03450.
4. L-Homoserine => O-Succinyl-L-homoserine. Succinyl-CoA + L-Homoserine <=> CoA + O-Succinyl-L-homoserine (R01777, EC 2.3.1.46). Catalysed by homoserine O-succinyltransferase/O-acetyltransferase: metA (LV780_09735).
5. O-Succinyl-L-homoserine => L-Cystathionine. O-Succinyl-L-homoserine + L-Cysteine <=> L-Cystathionine + Succinate (R03260, EC 2.5.1.48). Catalysed by cystathionine gamma-synthase: LV780_21420.
6. From the product of step 3: L-Homoserine => O-Phospho-L-homoserine. Reaction R01771. No gene is listed for this step.
7. O-Phospho-L-homoserine => L-Cystathionine. Reaction R13363. No gene is listed for this step.
8. L-Cystathionine => L-Homocysteine. L-Cystathionine + H2O <=> L-Homocysteine + Ammonia + Pyruvate (R01286, EC 4.4.1.13). Catalysed by cysteine-S-conjugate beta-lyase: LV780_00590.
9. L-Homocysteine => L-Methionine. 5-Methyltetrahydrofolate + L-Homocysteine <=> Tetrahydrofolate + L-Methionine (R00946, EC 2.1.1.13). Catalysed by 5-methyltetrahydrofolate--homocysteine methyltransferase: bmt (LV780_03275), LV780_04490, metH (LV780_17450), LV780_17455.

Shikimate pathway, phosphoenolpyruvate + erythrose-4P => chorismate (module M00022, complete in this genome):
1. Phosphoenolpyruvate + D-Erythrose 4-phosphate => 2-Dehydro-3-deoxy-D-arabino-heptonate 7-phosphate. Phosphoenolpyruvate + D-Erythrose 4-phosphate + H2O <=> 2-Dehydro-3-deoxy-D-arabino-heptonate 7-phosphate + Orthophosphate (R01826, EC 2.5.1.54). Catalysed by 3-deoxy-7-phosphoheptulonate synthase: LV780_05145.
2. 2-Dehydro-3-deoxy-D-arabino-heptonate 7-phosphate => 3-Dehydroquinate. 2-Dehydro-3-deoxy-D-arabino-heptonate 7-phosphate <=> 3-Dehydroquinate + Orthophosphate (R03083, EC 4.2.3.4). Catalysed by 3-dehydroquinate synthase: aroB (LV780_06895).
3. 3-Dehydroquinate => 3-Dehydroshikimate. 3-Dehydroquinate <=> 3-Dehydroshikimate + H2O (R03084, EC 4.2.1.10). Catalysed by 3-dehydroquinate dehydratase II: aroQ (LV780_15790).
4. 3-Dehydroshikimate => Shikimate. Shikimate + NADP+ <=> 3-Dehydroshikimate + NADPH + H+ (R02413, EC 1.1.1.25). Catalysed by shikimate dehydrogenase: LV780_14685.
5. Shikimate => Shikimate 3-phosphate. ATP + Shikimate <=> ADP + Shikimate 3-phosphate (R02412, EC 2.7.1.71). Catalysed by shikimate kinase: LV780_06900.
6. Shikimate 3-phosphate => 5-O-(1-Carboxyvinyl)-3-phosphoshikimate. Phosphoenolpyruvate + Shikimate 3-phosphate <=> Orthophosphate + 5-O-(1-Carboxyvinyl)-3-phosphoshikimate (R03460, EC 2.5.1.19). Catalysed by 3-phosphoshikimate 1-carboxyvinyltransferase: aroA (LV780_16270).
7. 5-O-(1-Carboxyvinyl)-3-phosphoshikimate => Chorismate. 5-O-(1-Carboxyvinyl)-3-phosphoshikimate <=> Chorismate + Orthophosphate (R01714, EC 4.2.3.5). Catalysed by chorismate synthase: aroC (LV780_14045).

Tryptophan biosynthesis, chorismate => tryptophan (module M00023, complete in this genome):
1. Chorismate => Anthranilate. Chorismate + Ammonia <=> Anthranilate + Pyruvate + H2O (R00985, EC 4.1.3.27). Catalysed by anthranilate synthase component I: trpE (LV780_12120); anthranilate synthase component II: LV780_12130. Alternatively: Chorismate + L-Glutamine <=> Anthranilate + Pyruvate + L-Glutamate (R00986, EC 4.1.3.27). Catalysed by anthranilate synthase component I: trpE; anthranilate synthase component II: LV780_12130.
2. Anthranilate => N-(5-Phospho-D-ribosyl)anthranilate. N-(5-Phospho-D-ribosyl)anthranilate + Diphosphate <=> Anthranilate + 5-Phospho-alpha-D-ribose 1-diphosphate (R01073, EC 2.4.2.18). Catalysed by anthranilate phosphoribosyltransferase: trpD (LV780_12135).
3. N-(5-Phospho-D-ribosyl)anthranilate <=> 1-(2-Carboxyphenylamino)-1-deoxy-D-ribulose 5-phosphate (R03509, EC 5.3.1.24). Catalysed by phosphoribosylanthranilate isomerase: LV780_16245.
4. 1-(2-Carboxyphenylamino)-1-deoxy-D-ribulose 5-phosphate => Indoleglycerol phosphate. 1-(2-Carboxyphenylamino)-1-deoxy-D-ribulose 5-phosphate <=> Indoleglycerol phosphate + CO2 + H2O (R03508, EC 4.1.1.48). Catalysed by indole-3-glycerol phosphate synthase: trpC (LV780_12140).
5. Indoleglycerol phosphate => L-Tryptophan. L-Serine + Indoleglycerol phosphate <=> L-Tryptophan + D-Glyceraldehyde 3-phosphate + H2O (R02722, EC 4.2.1.20). Catalysed by tryptophan synthase alpha chain: trpA (LV780_01535); tryptophan synthase beta chain: trpB (LV780_13045), trpB (LV780_16235).

Ornithine biosynthesis, glutamate => ornithine (module M00028, complete in this genome):
1. L-Glutamate => N-Acetyl-L-glutamate. Acetyl-CoA + L-Glutamate <=> CoA + N-Acetyl-L-glutamate (R00259, EC 2.3.1.1). Catalysed by glutamate N-acetyltransferase / amino-acid N-acetyltransferase: argJ (LV780_14240).
2. N-Acetyl-L-glutamate => N-Acetyl-L-glutamate 5-phosphate. ATP + N-Acetyl-L-glutamate <=> ADP + N-Acetyl-L-glutamate 5-phosphate (R02649, EC 2.7.2.8). Catalysed by acetylglutamate kinase: argB (LV780_13620).
3. N-Acetyl-L-glutamate 5-phosphate => N-Acetyl-L-glutamate 5-semialdehyde. N-Acetyl-L-glutamate 5-semialdehyde + Orthophosphate + NADP+ <=> N-Acetyl-L-glutamate 5-phosphate + NADPH + H+ (R03443, EC 1.2.1.38). Catalysed by N-acetyl-gamma-glutamyl-phosphate reductase: argC (LV780_03855).
4. N-Acetyl-L-glutamate 5-semialdehyde => N-Acetylornithine. N-Acetylornithine + 2-Oxoglutarate <=> N-Acetyl-L-glutamate 5-semialdehyde + L-Glutamate (R02283, EC 2.6.1.11). Catalysed by acetylornithine/N-succinyldiaminopimelate aminotransferase: LV780_12100.
5. N-Acetylornithine => L-Ornithine. N-Acetylornithine + H2O <=> Acetate + L-Ornithine (R00669, EC 3.5.1.16). Catalysed by acetylornithine deacetylase: argE (LV780_07150). Alternatively: N-Acetylornithine + L-Glutamate <=> L-Ornithine + N-Acetyl-L-glutamate (R02282, EC 2.3.1.35). Catalysed by glutamate N-acetyltransferase / amino-acid N-acetyltransferase: argJ.

Glycolysis, core module involving three-carbon compounds (module M00002, complete in this genome):
1. Glycerone phosphate <=> D-Glyceraldehyde 3-phosphate. D-Glyceraldehyde 3-phosphate <=> Glycerone phosphate (R01015, EC 5.3.1.1). Catalysed by triosephosphate isomerase (TIM): tpiA (LV780_01505).
2. D-Glyceraldehyde 3-phosphate <=> 3-Phospho-D-glyceroyl phosphate. D-Glyceraldehyde 3-phosphate + Orthophosphate + NAD+ <=> 3-Phospho-D-glyceroyl phosphate + NADH + H+ (R01061, EC 1.2.1.12). Catalysed by glyceraldehyde 3-phosphate dehydrogenase (phosphorylating): gap (LV780_06245), gap (LV780_19800).
3. 3-Phospho-D-glyceroyl phosphate <=> 3-Phospho-D-glycerate. ATP + 3-Phospho-D-glycerate <=> ADP + 3-Phospho-D-glyceroyl phosphate (R01512, EC 2.7.2.3). Catalysed by phosphoglycerate kinase: LV780_05125.
4. 3-Phospho-D-glycerate <=> 2-Phospho-D-glycerate. 2-Phospho-D-glycerate <=> 3-Phospho-D-glycerate (R01518, EC 5.4.2.12). Catalysed by 2,3-bisphosphoglycerate-independent phosphoglycerate mutase: gpmI (LV780_12965).
5. 2-Phospho-D-glycerate <=> Phosphoenolpyruvate. 2-Phospho-D-glycerate <=> Phosphoenolpyruvate + H2O (R00658, EC 4.2.1.11). Catalysed by enolase 1/2/3: eno (LV780_03975).
6. Phosphoenolpyruvate => Pyruvate. ATP + Pyruvate <=> ADP + Phosphoenolpyruvate (R00200, EC 2.7.1.40). Catalysed by pyruvate kinase: pyk (LV780_11375).

Pentose phosphate pathway, non-oxidative phase, fructose-6P => ribose-5P (module M00007, complete in this genome):
1. D-Fructose 6-phosphate + D-Glyceraldehyde 3-phosphate <=> D-Erythrose 4-phosphate + D-Xylulose 5-phosphate (R01067, EC 2.2.1.1). Catalysed by transketolase: tkt (LV780_03810), tkt (LV780_19795).
2. D-Erythrose 4-phosphate + D-Fructose 6-phosphate <=> Sedoheptulose 7-phosphate + D-Glyceraldehyde 3-phosphate. Sedoheptulose 7-phosphate + D-Glyceraldehyde 3-phosphate <=> D-Erythrose 4-phosphate + D-Fructose 6-phosphate (R08575, EC 2.2.1.2). Catalysed by transaldolase: fsa (LV780_05760).
3. Sedoheptulose 7-phosphate + D-Glyceraldehyde 3-phosphate <=> D-Ribose 5-phosphate + D-Xylulose 5-phosphate (R01641, EC 2.2.1.1). Catalysed by transketolase: tkt.
4. D-Xylulose 5-phosphate <=> D-Ribulose 5-phosphate. D-Ribulose 5-phosphate <=> D-Xylulose 5-phosphate (R01529, EC 5.1.3.1). Catalysed by ribulose-phosphate 3-epimerase: rpe (LV780_06805).
5. D-Ribulose 5-phosphate <=> D-Ribose 5-phosphate. D-Ribose 5-phosphate <=> D-Ribulose 5-phosphate (R01056, EC 5.3.1.6). Catalysed by ribose 5-phosphate isomerase A: rpiA (LV780_03680).

Serine biosynthesis, glycerate-3P => serine (module M00020, complete in this genome):
1. 3-Phospho-D-glycerate <=> 3-Phosphonooxypyruvate. 3-Phospho-D-glycerate + NAD+ <=> 3-Phosphonooxypyruvate + NADH + H+ (R01513, EC 1.1.1.95). Catalysed by D-3-phosphoglycerate dehydrogenase / 2-oxoglutarate reductase: serA (LV780_00045), LV780_09145.
2. 3-Phosphonooxypyruvate <=> O-Phospho-L-serine. O-Phospho-L-serine + 2-Oxoglutarate <=> 3-Phosphonooxypyruvate + L-Glutamate (R04173, EC 2.6.1.52). Catalysed by phosphoserine aminotransferase: LV780_00040.
3. O-Phospho-L-serine => L-Serine. O-Phospho-L-serine + H2O <=> L-Serine + Orthophosphate (R00582, EC 3.1.3.3). Catalysed by phosphoserine phosphatase: serB (LV780_00035).

Phenylalanine biosynthesis, chorismate => phenylpyruvate => phenylalanine (module M00024, complete in this genome):
1. Chorismate <=> Prephenate (R01715, EC 5.4.99.5). Catalysed by chorismate mutase: LV780_00705.
2. Prephenate => Phenylpyruvate. Prephenate <=> Phenylpyruvate + H2O + CO2 (R01373, EC 4.2.1.51). Catalysed by prephenate dehydratase: LV780_02325.
3. Phenylpyruvate => L-Phenylalanine. L-Phenylalanine + 2-Oxoglutarate <=> Phenylpyruvate + L-Glutamate (R00694, EC 2.6.1.1, 2.6.1.57, 2.6.1.9). Catalysed by aspartate aminotransferase: LV780_01850, LV780_09185; histidinol-phosphate aminotransferase: hisC (LV780_09965), LV780_12210; aromatic-amino-acid transaminase: LV780_00535.

Tyrosine biosynthesis, chorismate => arogenate => tyrosine (module M00040, complete in this genome):
1. Chorismate => Prephenate. Reaction R01715 (LV780_00705), as in step 1 of module M00024.
2. Prephenate => L-Arogenate. Oxaloacetate + L-Arogenate <=> L-Aspartate + Prephenate (R01731, EC 2.6.1.57). Catalysed by aromatic-amino-acid transaminase: LV780_00535.
3. L-Arogenate => L-Tyrosine. L-Arogenate + NAD+ <=> L-Tyrosine + CO2 + NADH + H+ (R00732, EC 1.3.1.43). Catalysed by cyclohexadieny/prephenate dehydrogenase: LV780_09960.

Citrate cycle, first carbon oxidation, oxaloacetate => 2-oxoglutarate (module M00010, complete in this genome):
1. Oxaloacetate + Acetyl-CoA => Citrate. Citrate + CoA <=> Acetyl-CoA + H2O + Oxaloacetate (R00351, EC 2.3.3.1). Catalysed by citrate synthase: gltA (LV780_12170).
2. Citrate => Isocitrate. Citrate <=> cis-Aconitate + H2O (R01325, EC 4.2.1.3). Catalysed by aconitate hydratase: acnA (LV780_02010). Then: Isocitrate <=> cis-Aconitate + H2O (R01900, EC 4.2.1.3). Catalysed by aconitate hydratase: acnA. Alternatively: Citrate <=> Isocitrate (R01324, EC 4.2.1.3). Catalysed by aconitate hydratase: acnA.
3. Isocitrate => 2-Oxoglutarate. Isocitrate + NADP+ <=> Oxalosuccinate + NADPH + H+ (R01899, EC 1.1.1.42). Catalysed by isocitrate dehydrogenase: LV780_10770, LV780_12670. Then: Oxalosuccinate <=> 2-Oxoglutarate + CO2 (R00268, EC 1.1.1.42). Catalysed by isocitrate dehydrogenase: LV780_10770, LV780_12670. Alternatively: Isocitrate + NADP+ <=> 2-Oxoglutarate + CO2 + NADPH + H+ (R00267, EC 1.1.1.42). Catalysed by isocitrate dehydrogenase: LV780_10770, LV780_12670.

Proline biosynthesis, glutamate => proline (module M00015, complete in this genome):
1. L-Glutamate => L-Glutamyl 5-phosphate. ATP + L-Glutamate <=> ADP + L-Glutamyl 5-phosphate (R00239, EC 2.7.2.11). Catalysed by glutamate 5-kinase: proB (LV780_16980).
2. L-Glutamyl 5-phosphate => L-Glutamate 5-semialdehyde. L-Glutamate 5-semialdehyde + Orthophosphate + NADP+ <=> L-Glutamyl 5-phosphate + NADPH + H+ (R03313, EC 1.2.1.41). Catalysed by glutamate-5-semialdehyde dehydrogenase: LV780_16975.
3. L-Glutamate 5-semialdehyde => (S)-1-Pyrroline-5-carboxylate. L-Glutamate 5-semialdehyde <=> (S)-1-Pyrroline-5-carboxylate + H2O (R03314). Non-enzymatic.
4. (S)-1-Pyrroline-5-carboxylate => L-Proline. L-Proline + NADP+ <=> (S)-1-Pyrroline-5-carboxylate + NADPH + H+ (R01251, EC 1.5.1.2). Catalysed by pyrroline-5-carboxylate reductase: proC (LV780_06035).

Arginine biosynthesis, ornithine => arginine (module M00844, complete in this genome):
1. Carbamoyl phosphate + L-Ornithine => L-Citrulline. Carbamoyl phosphate + L-Ornithine <=> Orthophosphate + L-Citrulline (R01398, EC 2.1.3.3). Catalysed by ornithine carbamoyltransferase: argF (LV780_12095).
2. L-Citrulline + L-Aspartate => N-(L-Arginino)succinate. ATP + L-Citrulline + L-Aspartate <=> AMP + Diphosphate + N-(L-Arginino)succinate (R01954, EC 6.3.4.5). Catalysed by argininosuccinate synthase: LV780_14790.
3. N-(L-Arginino)succinate => L-Arginine + Fumarate. N-(L-Arginino)succinate <=> Fumarate + L-Arginine (R01086, EC 4.3.2.1). Catalysed by argininosuccinate lyase: argH (LV780_11160), argH (LV780_17535).

Cysteine biosynthesis, serine => cysteine (module M00021, complete in this genome):
1. L-Serine => O-Acetyl-L-serine. L-Serine + Acetyl-CoA <=> O-Acetyl-L-serine + CoA (R00586, EC 2.3.1.30). Catalysed by serine O-acetyltransferase: cysE (LV780_05095), LV780_16800.
2. O-Acetyl-L-serine + Hydrogen sulfide => L-Cysteine. O-Acetyl-L-serine + Hydrogen sulfide <=> L-Cysteine + Acetate (R00897, EC 2.5.1.47). Catalysed by cysteine synthase: LV780_03390, cysK (LV780_13285).

Histidine biosynthesis, PRPP => histidine (module M00026, partly present):
1. 5-Phospho-alpha-D-ribose 1-diphosphate => 1-(5-Phospho-D-ribosyl)-ATP. 1-(5-Phospho-D-ribosyl)-ATP + Diphosphate <=> ATP + 5-Phospho-alpha-D-ribose 1-diphosphate (R01071, EC 2.4.2.17). Catalysed by ATP phosphoribosyltransferase: hisG (LV780_15905); ATP phosphoribosyltransferase regulatory subunit: LV780_15910.
2. 1-(5-Phospho-D-ribosyl)-ATP => Phosphoribosyl-AMP. 1-(5-Phospho-D-ribosyl)-ATP + H2O <=> Phosphoribosyl-AMP + Diphosphate (R04035, EC 3.6.1.31). Catalysed by phosphoribosyl-ATP pyrophosphohydrolase: LV780_10175.
3. Phosphoribosyl-AMP => 5-(5-Phospho-D-ribosylaminoformimino)-1-(5-phosphoribosyl)-imidazole-4-carboxamide. Phosphoribosyl-AMP + H2O <=> 5-(5-Phospho-D-ribosylaminoformimino)-1-(5-phosphoribosyl)-imidazole-4-carboxamide (R04037, EC 3.5.4.19). Catalysed by phosphoribosyl-AMP cyclohydrolase: hisI (LV780_05450).
4. 5-(5-Phospho-D-ribosylaminoformimino)-1-(5-phosphoribosyl)-imidazole-4-carboxamide <=> N-(5'-Phospho-D-1'-ribulosylformimino)-5-amino-1-(5''-phospho-D-ribosyl)-4-imidazolecarboxamide (R04640, EC 5.3.1.16). Catalysed by phosphoribosylformimino-5-aminoimidazole carboxamide ribotide isomerase: hisA (LV780_10165).
5. N-(5'-Phospho-D-1'-ribulosylformimino)-5-amino-1-(5''-phospho-D-ribosyl)-4-imidazolecarboxamide => D-erythro-1-(Imidazol-4-yl)glycerol 3-phosphate. N-(5'-Phospho-D-1'-ribulosylformimino)-5-amino-1-(5''-phospho-D-ribosyl)-4-imidazolecarboxamide + L-Glutamine <=> D-erythro-1-(Imidazol-4-yl)glycerol 3-phosphate + 1-(5'-Phosphoribosyl)-5-amino-4-imidazolecarboxamide + L-Glutamate (R04558, EC 4.3.2.10). Catalysed by imidazole glycerol-phosphate synthase subunit HisF: hisF (LV780_10170); imidazole glycerol-phosphate synthase subunit HisH: hisH (LV780_10160).
6. D-erythro-1-(Imidazol-4-yl)glycerol 3-phosphate => 3-(Imidazol-4-yl)-2-oxopropyl phosphate. D-erythro-1-(Imidazol-4-yl)glycerol 3-phosphate <=> 3-(Imidazol-4-yl)-2-oxopropyl phosphate + H2O (R03457, EC 4.2.1.19). Catalysed by imidazoleglycerol-phosphate dehydratase: hisB (LV780_10155).
7. 3-(Imidazol-4-yl)-2-oxopropyl phosphate => L-Histidinol phosphate. L-Histidinol phosphate + 2-Oxoglutarate <=> 3-(Imidazol-4-yl)-2-oxopropyl phosphate + L-Glutamate (R03243, EC 2.6.1.9). Catalysed by histidinol-phosphate aminotransferase: hisC, LV780_12210.
8. L-Histidinol phosphate => L-Histidinol. Reaction R03013. No gene is listed for this step.
9. L-Histidinol => L-Histidinal. L-Histidinol + NAD+ <=> L-Histidinal + NADH + H+ (R03012, EC 1.1.1.23). Catalysed by histidinol dehydrogenase: hisD (LV780_02675).
10. L-Histidinal => L-Histidine. L-Histidinal + H2O + NAD+ <=> L-Histidine + NADH + H+ (R01163, EC 1.1.1.23). Catalysed by histidinol dehydrogenase: hisD.

Tyrosine biosynthesis, chorismate => HPP => tyrosine (module M00025, partly present):
1. Chorismate => Prephenate. Reaction R01715 (LV780_00705), as in step 1 of module M00024.
2. Prephenate => 3-(4-Hydroxyphenyl)pyruvate. Prephenate + NAD+ <=> 3-(4-Hydroxyphenyl)pyruvate + CO2 + NADH + H+ (R01728, EC 1.3.1.12). Catalysed by cyclohexadieny/prephenate dehydrogenase: LV780_09960.
3. 3-(4-Hydroxyphenyl)pyruvate => L-Tyrosine. L-Tyrosine + 2-Oxoglutarate <=> 3-(4-Hydroxyphenyl)pyruvate + L-Glutamate (R00734, EC 2.6.1.1, 2.6.1.57, 2.6.1.9). Catalysed by aspartate aminotransferase: LV780_01850, LV780_09185; histidinol-phosphate aminotransferase: hisC, LV780_12210; aromatic-amino-acid transaminase: LV780_00535.

Isoleucine biosynthesis, pyruvate => 2-oxobutanoate (module M00535, partly present):
1. Pyruvate => (R)-2-Methylmalate. Reaction R07399. No gene is listed for this step.
2. (R)-2-Methylmalate => 2-Methylmaleate. (R)-2-Methylmalate <=> 2-Methylmaleate + H2O (R03896, EC 4.2.1.35). Catalysed by 3-isopropylmalate/(R)-2-methylmalate dehydratase large subunit: leuC (LV780_00645); 3-isopropylmalate/(R)-2-methylmalate dehydratase small subunit: leuD (LV780_00650).
3. 2-Methylmaleate => D-erythro-3-Methylmalate. 2-Methylmaleate + H2O <=> D-erythro-3-Methylmalate (R03898, EC 4.2.1.35). Catalysed by 3-isopropylmalate/(R)-2-methylmalate dehydratase large subunit: leuC; 3-isopropylmalate/(R)-2-methylmalate dehydratase small subunit: leuD.
4. D-erythro-3-Methylmalate => 2-Oxobutanoate. 2-Oxobutanoate + CO2 + NADH + H+ <=> D-erythro-3-Methylmalate + NAD+ (R00994, EC 1.1.1.85). Catalysed by 3-isopropylmalate dehydrogenase: leuB (LV780_00665).

Formaldehyde assimilation, ribulose monophosphate pathway (module M00345, partly present):
1. D-Ribulose 5-phosphate + Formaldehyde <=> D-arabino-Hex-3-ulose 6-phosphate. Reaction R05338. No gene is listed for this step.
2. D-arabino-Hex-3-ulose 6-phosphate <=> D-Fructose 6-phosphate. Reaction R05339. No gene is listed for this step.
3. D-Fructose 6-phosphate <=> D-Fructose 1,6-bisphosphate. ATP + D-Fructose 6-phosphate <=> ADP + D-Fructose 1,6-bisphosphate (R00756, EC 2.7.1.11). Catalysed by 6-phosphofructokinase 2: LV780_07215.
4. D-Fructose 1,6-bisphosphate <=> D-Glyceraldehyde 3-phosphate. D-Fructose 1,6-bisphosphate <=> Glycerone phosphate + D-Glyceraldehyde 3-phosphate (R01068, EC 4.1.2.13). Catalysed by fructose-bisphosphate aldolase, class II: fba (LV780_14475), fba (LV780_19805); fructose-bisphosphate aldolase, class I: LV780_05120.

Further reactions:
- N-Acetyl-L-citrulline => L-Citrulline. N-Acetyl-L-citrulline + H2O <=> Acetate + L-Citrulline (R09107, EC 3.5.1.16). Catalysed by acetylornithine deacetylase: argE.
- L-Threonine => 2-Oxobutanoate. L-Threonine <=> 2-Oxobutanoate + Ammonia (R00996, EC 4.3.1.19). Catalysed by threonine dehydratase: LV780_10130, ilvA (LV780_14795), eutB (LV780_15630).
- L-Methionine => S-Adenosyl-L-methionine. Orthophosphate + Diphosphate + S-Adenosyl-L-methionine <=> ATP + L-Methionine + H2O (R00177, EC 2.5.1.6). Catalysed by S-adenosylmethionine synthetase: metK (LV780_16285).
- L-Arginine => L-Ornithine + Urea. L-Arginine + H2O <=> L-Ornithine + Urea (R00551, EC 3.5.3.1). Catalysed by arginase: rocF (LV780_05475).
- O-Phospho-L-homoserine => L-Threonine. O-Phospho-L-homoserine + H2O <=> L-Threonine + Orthophosphate (R01466, EC 4.2.3.1). Catalysed by threonine synthase: thrC (LV780_02820).
- L-Arogenate => L-Phenylalanine. L-Arogenate <=> L-Phenylalanine + H2O + CO2 (R00691, EC 4.2.1.51). Catalysed by prephenate dehydratase: LV780_02325.
- D-Ribose 5-phosphate => 5-Phospho-alpha-D-ribose 1-diphosphate. ATP + D-Ribose 5-phosphate <=> AMP + 5-Phospho-alpha-D-ribose 1-diphosphate (R01049, EC 2.7.6.1). Catalysed by ribose-phosphate pyrophosphokinase: LV780_09895, prs (LV780_17725).
- N6-(L-1,3-Dicarboxypropyl)-L-lysine => L-Lysine. N6-(L-1,3-Dicarboxypropyl)-L-lysine + NAD+ + H2O <=> L-Lysine + 2-Oxoglutarate + NADH + H+ (R00715, EC 1.5.1.7). Catalysed by saccharopine dehydrogenase (NAD+, L-lysine forming): LV780_13175.
- Pyruvate => Oxaloacetate. ATP + Pyruvate + HCO3- <=> ADP + Orthophosphate + Oxaloacetate (R00344, EC 6.4.1.1). Catalysed by pyruvate carboxylase: LV780_03110.
- 3-Methyl-2-oxobutanoic acid => alpha-Isopropylmalate. alpha-Isopropylmalate + CoA <=> Acetyl-CoA + 3-Methyl-2-oxobutanoic acid + H2O (R01213, EC 2.3.3.13). Catalysed by 2-isopropylmalate synthase: LV780_07245, cimA (LV780_09260).
- alpha-Isopropylmalate => (2R,3S)-3-Isopropylmalate. (2R,3S)-3-Isopropylmalate <=> alpha-Isopropylmalate (R10170, EC 4.2.1.33). Catalysed by 3-isopropylmalate/(R)-2-methylmalate dehydratase large subunit: leuC; 3-isopropylmalate/(R)-2-methylmalate dehydratase small subunit: leuD.
- (2R,3S)-3-Isopropylmalate => 4-Methyl-2-oxopentanoate. (2R,3S)-3-Isopropylmalate + NAD+ <=> 4-Methyl-2-oxopentanoate + CO2 + NADH + H+ (R10052, EC 1.1.1.85). Catalysed by 3-isopropylmalate dehydrogenase: leuB.
- L-Aspartate <=> Oxaloacetate. L-Aspartate + 2-Oxoglutarate <=> Oxaloacetate + L-Glutamate (R00355, EC 2.6.1.1). Catalysed by aspartate aminotransferase: LV780_01850, LV780_09185.
- L-Aspartate => L-Asparagine. ATP + L-Aspartate + L-Glutamine + H2O <=> AMP + Diphosphate + L-Asparagine + L-Glutamate (R00578, EC 6.3.5.4). Catalysed by asparagine synthase (glutamine-hydrolysing): LV780_08720.
- L-Glutamate => L-Glutamine. ATP + L-Glutamate + Ammonia <=> ADP + Orthophosphate + L-Glutamine (R00253, EC 6.3.1.2). Catalysed by glutamine synthetase: LV780_03590, LV780_03600, glnA (LV780_06135), LV780_07305, LV780_12625.
- L-Glutamine => L-Glutamate. 2 L-Glutamate + NADP+ <=> L-Glutamine + 2-Oxoglutarate + NADPH + H+ (R00114, EC 1.4.1.13). Catalysed by glutamate synthase (NADPH) large chain: gltB (LV780_14125); glutamate synthase (NADPH) small chain: LV780_14140.
- L-Threonine <=> Glycine. L-Threonine <=> Glycine + Acetaldehyde (R00751, EC 4.1.2.48). Catalysed by threonine aldolase: LV780_09890.
- Glycine <=> L-Serine. 5,10-Methylenetetrahydrofolate + Glycine + H2O <=> Tetrahydrofolate + L-Serine (R00945, EC 2.1.2.1). Catalysed by glycine hydroxymethyltransferase: LV780_01560.
- L-Serine => Pyruvate. L-Serine <=> Pyruvate + Ammonia (R00220, EC 4.3.1.17, 4.3.1.19). Catalysed by L-serine dehydratase: LV780_03670; threonine dehydratase: LV780_10130, ilvA, eutB.
- (S)-1-Pyrroline-5-carboxylate => L-Proline. L-Proline + NAD+ <=> (S)-1-Pyrroline-5-carboxylate + NADH + H+ (R01248, EC 1.5.1.2). Catalysed by pyrroline-5-carboxylate reductase: proC.
- O-Phospho-L-serine => L-Cysteine. O-Phospho-L-serine + Hydrogen sulfide <=> L-Cysteine + Orthophosphate (R07274, EC 2.5.1.47). Catalysed by cysteine synthase: LV780_03390, cysK.
- L-Histidinol => L-Histidine. L-Histidinol + 2 NAD+ + H2O <=> L-Histidine + 2 NADH + 2 H+ (R01158, EC 1.1.1.23). Catalysed by histidinol dehydrogenase: hisD.
- L-Leucine <=> 4-Methyl-2-oxopentanoate. L-Leucine + 2-Oxoglutarate <=> 4-Methyl-2-oxopentanoate + L-Glutamate (R01090, EC 2.6.1.42). Catalysed by branched-chain amino acid aminotransferase: LV780_10305, LV780_14100, LV780_14775.

Modules complete in this genome:
- Valine/isoleucine biosynthesis, pyruvate => valine / 2-oxobutanoate => isoleucine (M00019)
- Serine biosynthesis, glycerate-3P => serine (M00020)
- Cysteine biosynthesis, serine => cysteine (M00021)
- Shikimate pathway, phosphoenolpyruvate + erythrose-4P => chorismate (M00022)
- Tryptophan biosynthesis, chorismate => tryptophan (M00023)
- Phenylalanine biosynthesis, chorismate => phenylpyruvate => phenylalanine (M00024)
- Ornithine biosynthesis, glutamate => ornithine (M00028)
- Tyrosine biosynthesis, chorismate => arogenate => tyrosine (M00040)
- Citrate cycle, first carbon oxidation, oxaloacetate => 2-oxoglutarate (M00010)
- Glycolysis, core module involving three-carbon compounds (M00002)
- PRPP biosynthesis, ribose-5P => PRPP (M00005)
- Pentose phosphate pathway, non-oxidative phase, fructose-6P => ribose-5P (M00007)
- Proline biosynthesis, glutamate => proline (M00015)
- Lysine biosynthesis, succinyl-DAP pathway, aspartate => lysine (M00016)
- Methionine biosynthesis, aspartate => homoserine => methionine (M00017)
- Isoleucine biosynthesis, threonine => 2-oxobutanoate => isoleucine (M00570)
- Leucine biosynthesis, 2-oxoisovalerate => 2-oxoisocaproate (M00432)
- Arginine biosynthesis, ornithine => arginine (M00844)
